Homo sapiens (matthiaskoenig/cy3sbml): Pyruvate Metabolism
Organism: Homo sapiens
17 reactions and 19 genes.

1. Methyglyoxylate synthase 2 (from g3p)
   Glyceraldehyde 3-phosphate => Methylglyoxal + Phosphate  (cytosol)

2. Aldose reductase (methylglyoxal), EC 1.1.1, 1.1.1.-
   H+ + Methylglyoxal + NADPH => Acetol + NADP+  (cytosol)
   Genes: AKR7A2 or AKR1A1 or AKR1B1

3. Aldose reductase (acetol)
   Acetol + H+ + NADPH => (S)-Propane-1,2-diol + NADP+  (cytosol)
   Genes: AKR7A2 or AKR1B1 or AKR1A1

4. ALCD21 L
   (S)-Propane-1,2-diol + NAD+ => H+ + L-Lactaldehyde + NADH  (cytosol)
   Genes: ADH1A or ADH1C or ADH5 or ADH7 or (ADH1B and ADH1C) or (ADH1C and ADH1A) or (ADH1B and ADH1A) or PTGR3 or ADH6 or ADH1B or ADH4 or ADHFE1

5. Lactaldehyde dehydrogenase, EC 1.2.1.22
   H2O + L-Lactaldehyde + NAD+ => 2 H+ + L-Lactate + NADH  (cytosol)
   Genes: ALDH1A1 or ALDH3A2 or ALDH9A1

6. Lactoylglutathione lyase, EC 4.4.1.5
   Reduced glutathione + Methylglyoxal => (R)-S-Lactoylglutathione  (cytosol)
   Genes: GLO1

7. Hydroxyacylglutathione hydrolase, EC 3.1.2.6
   H2O + (R)-S-Lactoylglutathione => Reduced glutathione + H+ + D-Lactate  (cytosol)
   Genes: HAGH

8. D-lactate dehydrogenase, EC 1.1.1.28
   D-Lactate + NAD+ <=> H+ + NADH + Pyruvate  (cytosol)
   Genes: LDHD

9. D-Lactaldehyde:NAD+ 1-oxidoreductase, EC 1.1.1.78, 1.1.1.79
   H+ + Methylglyoxal + NADH => D-Lactaldehyde + NAD+  (cytosol)
   Genes: AKR7A2

10. Propane-1,2-diol:NADP+ 1-oxidoreductase, EC 1.1.1
   H+ + D-Lactaldehyde + NADPH => (R)-Propane-1,2-diol + NADP+  (cytosol)
   Genes: AKR7A2 or AKR1A1 or AKR1B1

11. Lacaldehyde reductase (R-propane-1,2-diol forming), EC 1.1.1.77
   H+ + D-Lactaldehyde + NADH <=> (R)-Propane-1,2-diol + NAD+  (cytosol)
   Genes: AKR7A2

12. ALCD21 D, EC 1.1.1.77
   (R)-Propane-1,2-diol + NAD+ <=> H+ + D-Lactaldehyde + NADH  (cytosol)
   Genes: ADH1A or ADH1C or ADH5 or ADH7 or (ADH1B and ADH1C) or (ADH1C and ADH1A) or (ADH1B and ADH1A) or PTGR3 or ADH6 or ADH1B or ADH4 or ADHFE1

13. LCADi D, EC 1.2.1.23, 1.2.1.3
   H2O + D-Lactaldehyde + NAD+ => 2 H+ + D-Lactate + NADH  (cytosol)
   Genes: ALDH1A1 or ALDH3A2 or ALDH9A1

14. D-Lactaldehyde:NADP+ 1-oxidoreductase
   H+ + Methylglyoxal + NADPH => D-Lactaldehyde + NADP+  (cytosol)
   Genes: AKR7A2 or AKR1A1 or AKR1B1

15. Methylglyoxal synthase, EC 4.2.3.3
   Dihydroxyacetone phosphate => Methylglyoxal + Phosphate  (cytosol)

16. Malic enzyme  NADP   mitochondrial, EC 1.1.1.40
   L-Malate + NADP+ => CO2 + NADPH + Pyruvate  (mitochondria)
   Genes: ME2

17. Malic enzyme  NAD   mitochondrial, EC 1.1.1.38, 1.1.1.39
   L-Malate + NAD+ => CO2 + NADH + Pyruvate  (mitochondria)
   Genes: ME2